# Cardiolipin Biosynthesis CL(a-13:0/14:0/i-18:0/21:0) (SMP0230834)

Organism: Homo sapiens
Category: Metabolite Pathway / Metabolic

## Reactions among these elements
1. Dihydroxyacetone phosphate + NADH => Glycerol 3-phosphate + NAD; catalysed by Glycerol-3-phosphate dehydrogenase [NAD(+)], cytoplasmic (GPD1)
2. Anteisotridecanoyl-CoA + Glycerol 3-phosphate => Coenzyme A + LysoPA(a-13:0/0:0); catalysed by Glycerol-3-phosphate acyltransferase (GPAM)

## Proteins
Glycerol-3-phosphate dehydrogenase [NAD(+)], cytoplasmic (GPD1, P21695); 1-Acyl-sn-glycerol-3-phosphate acyltransferase epsilon (AGPAT5, Q9NUQ2); Phosphatidate cytidylyltransferase 2 (CDS2, O95674); CDP-diacylglycerol--glycerol-3-phosphate 3-phosphatidyltransferase, mitochondrial (PGS1, Q32NB8); Phosphatidylglycerophosphatase and protein-tyrosine phosphatase 1 (PTPMT1, Q8WUK0); Cardiolipin synthase (CRLS1, Q9UJA2); Glycerol-3-phosphate acyltransferase

## Genes in the diagram
GPAM

## Metabolites
Anteisotridecanoyl-CoA; Coenzyme A; Cytidine monophosphate; Cytidine triphosphate; Dihydroxyacetone phosphate; Glycerol 3-phosphate; Hydrogen Ion; LysoPA(a-13:0/0:0); NAD; NADH; PG(16:0/16:0); Phosphate; Pyrophosphate; Tetradecanoyl-CoA ; Water

## Summary
Cardiolipin (CL) is an important component of the inner mitochondrial membrane where it constitutes about 20% of the total lipid composition. It is essential for the optimal function of numerous enzymes that are involved in mitochondrial energy metabolism (Wikipedia). Cardiolipin biosynthesis occurs mainly in the mitochondria, but there also exists an alternative synthesis route for CDP-diacylglycerol that takes place in the endoplasmic reticulum. This second route may supplement this pathway. All membrane-localized enzymes are coloured dark green in the image. First, dihydroxyacetone phosphate (or glycerone phosphate) from glycolysis is used by the cytosolic enzyme glycerol-3-phosphate dehydrogenase [NAD(+)] to synthesize sn-glycerol 3-phosphate. Second, the mitochondrial outer membrane enzyme glycerol-3-phosphate acyltransferase esterifies an acyl-group to the sn-1 position of sn-glycerol 3-phosphate to form 1-acyl-sn-glycerol 3-phosphate (lysophosphatidic acid or LPA). Third, the enzyme 1-acyl-sn-glycerol-3-phosphate acyltransferase converts LPA into phosphatidic acid (PA or 1,2-diacyl-sn-glycerol 3-phosphate) by esterifying an acyl-group to the sn-2 position of the glycerol backbone. PA is then transferred to the inner mitochondrial membrane to continue cardiolipin synthesis. Fourth, magnesium-dependent phosphatidate cytidylyltransferase catalyzes the conversion of PA into CDP-diacylglycerol. Fifth, CDP-diacylglycerol--glycerol-3-phosphate 3-phosphatidyltransferase synthesizes phosphatidylglycerophosphate (PGP). Sixth, phosphatidylglycerophosphatase and protein-tyrosine phosphatase dephosphorylates PGP to form phosphatidylglycerol (PG). Last, cardiolipin synthase catalyzes the synthesis of cardiolipin by transferring a phosphatidyl group from a second CDP-diacylglycerol to PG. It requires a divalent metal cation cofactor.

## References
PMID 16678169, PMID 21173190, PMID 22409430, PMID 16460752, PMID 24549054, PMID 7772607, PMID 14702039, PMID 17974005